# Cardiolipin Biosynthesis CL(18:4(6Z,9Z,12Z,15Z)/20:2(11Z,14Z)/20:2(11Z,14Z)/22:5(7Z,10Z,13Z,16Z,19Z)) (SMP0329503)

Organism: Mus musculus
Category: Metabolite Pathway / Metabolic

## Summary
Cardiolipin (CL) is an important component of the inner mitochondrial membrane where it constitutes about 20% of the total lipid composition. It is essential for the optimal function of numerous enzymes that are involved in mitochondrial energy metabolism (Wikipedia). Cardiolipin biosynthesis occurs mainly in the mitochondria, but there also exists an alternative synthesis route for CDP-diacylglycerol that takes place in the endoplasmic reticulum. This second route may supplement this pathway. All membrane-localized enzymes are coloured dark green in the image. First, dihydroxyacetone phosphate (or glycerone phosphate) from glycolysis is used by the cytosolic enzyme glycerol-3-phosphate dehydrogenase [NAD(+)] to synthesize sn-glycerol 3-phosphate. Second, the mitochondrial outer membrane enzyme glycerol-3-phosphate acyltransferase esterifies an acyl-group to the sn-1 position of sn-glycerol 3-phosphate to form 1-acyl-sn-glycerol 3-phosphate (lysophosphatidic acid or LPA). Third, the enzyme 1-acyl-sn-glycerol-3-phosphate acyltransferase converts LPA into phosphatidic acid (PA or 1,2-diacyl-sn-glycerol 3-phosphate) by esterifying an acyl-group to the sn-2 position of the glycerol backbone. PA is then transferred to the inner mitochondrial membrane to continue cardiolipin synthesis. Fourth, magnesium-dependent phosphatidate cytidylyltransferase catalyzes the conversion of PA into CDP-diacylglycerol. Fifth, CDP-diacylglycerol--glycerol-3-phosphate 3-phosphatidyltransferase synthesizes phosphatidylglycerophosphate (PGP). Sixth, phosphatidylglycerophosphatase and protein-tyrosine phosphatase dephosphorylates PGP to form phosphatidylglycerol (PG). Last, cardiolipin synthase catalyzes the synthesis of cardiolipin by transferring a phosphatidyl group from a second CDP-diacylglycerol to PG. It requires a divalent metal cation cofactor.

## Reactions among these elements
1. Dihydroxyacetone phosphate + NADH => Glycerol 3-phosphate + NAD; catalyst: Glycerol-3-phosphate dehydrogenase [NAD(+)], cytoplasmic (Gpd1)
2. Stearidonoyl-CoA + Glycerol 3-phosphate => Coenzyme A + LysoPA(18:4(6Z,9Z,12Z,15Z)/0:0); catalyst: Glycerol-3-phosphate acyltransferase (Gpam)
3. LysoPA(18:4(6Z,9Z,12Z,15Z)/0:0) + Eicosadienoyl-CoA => Coenzyme A + PA(18:4(6Z,9Z,12Z,15Z)/20:2(11Z,14Z)); catalyst: 1-Acyl-sn-glycerol-3-phosphate acyltransferase epsilon

## Proteins
Glycerol-3-phosphate dehydrogenase [NAD(+)], cytoplasmic (Gpd1, P13707); Glycerol-3-phosphate dehydrogenase [NAD(+)], cytoplasmic (Gpd1, Q5DTS5); 1-Acyl-sn-glycerol-3-phosphate acyltransferase epsilon (Agpat5, Q9D1E8); 1-acyl-sn-glycerol-3-phosphate acyltransferase epsilon (Agpat5, Q8CGN6); Phosphatidate cytidylyltransferase 2 (Cds2, Q99L43); Phosphatidate cytidylyltransferase 2 (Cds2, Q6NSU1); CDP-diacylglycerol--glycerol-3-phosphate 3-phosphatidyltransferase, mitochondrial (Pgs1, Q8BHF7); CDP-diacylglycerol--glycerol-3-phosphate 3-phosphatidyltransferase, mitochondrial (Pgs1, Q8R4R7); Phosphatidylglycerophosphatase and protein-tyrosine phosphatase 1 (Ptpmt1, Q66GT5); Phosphatidylglycerophosphatase and protein-tyrosine phosphatase 1 (Ptpmt1, Q9D622); Glycerol-3-phosphate acyltransferase; Cardiolipin synthase

## Genes in the diagram
Gpam, Crls1

## Metabolites
Coenzyme A; Cytidine monophosphate; Cytidine triphosphate; Dihydroxyacetone phosphate; Eicosadienoyl-CoA; Glycerol 3-phosphate; Hydrogen Ion; LysoPA(18:4(6Z,9Z,12Z,15Z)/0:0); NAD; NADH; PA(18:4(6Z,9Z,12Z,15Z)/20:2(11Z,14Z)); PG(16:0/16:0); Phosphate; Pyrophosphate; Stearidonoyl-CoA; Water

## References
PMID 3027100, PMID 3755721, PMID 3015943, PMID 1721057, PMID 16682971, PMID 16141072